Chlorocyclohexane and chlorobenzene degradation - Enterobacter sp. PGRG2
KEGG pathway enj00361
Organism: Enterobacter sp. PGRG2 (Prokaryotes > Bacteria > Enterobacteria > Enterobacter)
Projected from a reference pathway through KEGG orthologs, so not all of it need apply to this organism.
Class: Metabolism > Xenobiotics biodegradation and metabolism

Reactions:
  2,5-Dichloro-carboxymethylenebut-2-en-4-olide => 2,5-Dichloro-4-oxohex-2-enedioate. 2,5-Dichloro-carboxymethylenebut-2-en-4-olide + H2O <=> 2,5-Dichloro-4-oxohex-2-enedioate (R06835, EC 3.1.1.45). Catalysed by carboxymethylenebutenolidase: QRD42_05985.
  cis-2-Chloro-4-carboxymethylenebut-2-en-1,4-olide => 2-Chloromaleylacetate. cis-2-Chloro-4-carboxymethylenebut-2-en-1,4-olide + H2O <=> 2-Chloromaleylacetate (R05511, EC 3.1.1.45). Catalysed by carboxymethylenebutenolidase: QRD42_05985.
  trans-4-Carboxymethylenebut-2-en-4-olide => 2-Maleylacetate. trans-4-Carboxymethylenebut-2-en-4-olide + H2O <=> 2-Maleylacetate (R06838, EC 3.1.1.45). Catalysed by carboxymethylenebutenolidase: QRD42_05985.
  cis-4-Carboxymethylenebut-2-en-4-olide => 2-Maleylacetate. cis-4-Carboxymethylenebut-2-en-4-olide + H2O <=> 2-Maleylacetate (R03893, EC 3.1.1.45). Catalysed by carboxymethylenebutenolidase: QRD42_05985.
  Protoanemonin => cis-Acetylacrylate. Protoanemonin + H2O <=> cis-Acetylacrylate (R05510, EC 3.1.1.45). Catalysed by carboxymethylenebutenolidase: QRD42_05985.
  2,3,5-Trichlorodienelactone => 2,3,5-Trichloromaleylacetate. 2,3,5-Trichlorodienelactone + H2O <=> 2,3,5-Trichloromaleylacetate (R09136, EC 3.1.1.45). Catalysed by carboxymethylenebutenolidase: QRD42_05985.
